# De Novo Triacylglycerol Biosynthesis TG(a-21:0/a-13:0/i-24:0) (SMP0110521, PW111564)

Organism: Bos taurus
Category: Metabolic

## Summary
A triglyceride (TG, triacylglycerol, TAG, or triacylglyceride) is an ester derived from glycerol and three fatty acids. Triglycerides are the main constituents of body fat in humans and other animals, as well as vegetable fat. They are also present in the blood to enable the bidirectional transference of adipose fat and blood glucose from the liver, and are a major component of human skin oils (Wikipedia). De novo biosynthesis of triglycerides is also known as the phosphatidic acid pathway, and it is mainly associated with the liver and adipose tissue. All membrane-localized enzymes are coloured dark green in the image. First, dihydroxyacetone phosphate (or glycerone phosphate) from glycolysis is used by the cytosolic enzyme glycerol-3-phosphate dehydrogenase [NAD(+)] to synthesize sn-glycerol 3-phosphate. Second, the mitochondrial outer membrane enzyme glycerol-3-phosphate acyltransferase esterifies an acyl-group to the sn-1 position of sn-glycerol 3-phosphate to form 1-acyl-sn-glycerol 3-phosphate (lysophosphatidic acid or LPA). The next three steps are localized to the endoplasmic reticulum membrane. The enzyme 1-acyl-sn-glycerol-3-phosphate acyltransferase converts LPA into phosphatidic acid (1,2-diacyl-sn-glycerol 3-phosphate) by esterifying an acyl-group to the sn-2 position of the glycerol backbone. Next, magnesium-dependent phosphatidate phosphatase catalyzes the conversion of phosphatidic acid into diacylglycerol. Last, the enzyme diacylglycerol O-acyltransferase synthesizes triacylglycerol from diacylglycerol and a fatty acyl-CoA.

## Proteins
Glycerol-3-phosphate dehydrogenase [NAD(+)], cytoplasmic (GPD1, Q5EA88); Dihydroxyacetone phosphate acyltransferase (GNPAT, A4IF87); Lipin 1 (LPIN1, E1BPE8); Diacylglycerol O-acyltransferase 1 (DGAT1, Q8MK44); 1-acyl-sn-glycerol-3-phosphate acyltransferase alpha (AGPAT1, Q95JH2)

## Metabolites
Anteisoheneicosanoyl-CoA; Anteisotridecanoyl-CoA; Coenzyme A; DG(a-21:0/a-13:0/0:0); Dihydroxyacetone phosphate; Glycerol 3-phosphate; Hydrogen Ion; Isotetracosanoyl-CoA; LPA(a-21:0/0:0); NAD; NADH; PA(a-21:0/a-13:0); Phosphate; TG(a-21:0/a-13:0/i-24:0); Water

## Reactions
1. NADH + Dihydroxyacetone phosphate + Hydrogen Ion => NAD + Glycerol 3-phosphate; catalyst: Glycerol-3-phosphate dehydrogenase [NAD(+)], cytoplasmic (GPD1)
2. Anteisoheneicosanoyl-CoA + Glycerol 3-phosphate => Coenzyme A + LPA(a-21:0/0:0); catalyst: Dihydroxyacetone phosphate acyltransferase (GNPAT)
3. Transport: LPA(a-21:0/0:0) [Mitochondrial Outer Membrane] => LPA(a-21:0/0:0) [Endoplasmic Reticulum Membrane]
4. Anteisotridecanoyl-CoA + LPA(a-21:0/0:0) => Coenzyme A + PA(a-21:0/a-13:0); catalyst: 1-acyl-sn-glycerol-3-phosphate acyltransferase alpha (AGPAT1)
5. PA(a-21:0/a-13:0) + Water => DG(a-21:0/a-13:0/0:0) + Phosphate; catalyst: Lipin 1 (LPIN1)
6. Isotetracosanoyl-CoA + DG(a-21:0/a-13:0/0:0) => Coenzyme A + TG(a-21:0/a-13:0/i-24:0); catalyst: Diacylglycerol O-acyltransferase 1 (DGAT1)

## Linked pathways
Glycolysis via Dihydroxyacetone phosphate